Fructose and mannose metabolism in Staphylococcus aureus (strain COL)
Subsystem of Path2Models BMID000000141660, a genome-scale metabolic model of Staphylococcus aureus (strain COL). It holds 14 reactions and 15 genes.
The model assigns no subsystems; reactions are grouped by the KEGG pathway of their KEGG reaction, so a group may be only a fragment of its pathway. Arrows are two-way because the pipeline did not curate directions.

reaction | equation | compartment | EC | gene rule | PMID
MNXR2184_i: D-fructose-1,6-bisphosphate D-glyceraldehyde-3-phosphate-lyase (glycerone-phosphate-forming) | D-fructofuranose 1,6-bisphosphate(4-) <=> D-glyceraldehyde 3-phosphate + glycerone phosphate | intracellular | 4.1.2.13 | SACOL2117 or SACOL2622 | -
MNXR5115_i: D-glyceraldehyde-3-phosphate aldose-ketose-isomerase | glycerone phosphate <=> D-glyceraldehyde 3-phosphate | intracellular | 5.3.1.1 | SACOL0840 | -
MNXR2185_i: D-Fructose 1-phosphate D-glyceraldehyde-3-phosphate-lyase | D-glyceraldehyde + glycerone phosphate <=> D-fructofuranose 1-phosphate(2-) | intracellular | 4.1.2.13 | SACOL2117 or SACOL2622 | -
MNXR59461_i: Protein-N(pai)-phosphohistidine:sugar N(pai)-phosphotransferase | 2 H(+) + Protein histidine + D-fructofuranose 1-phosphate(2-) <=> beta-D-fructofuranose + Protein N(pi)-phospho-L-histidine | intracellular | 2.7.1.69 | SACOL2663 | -
MNXR35750_i: Protein-N(pai)-phosphohistidine:sugar N(pai)-phosphotransferase | 2 H(+) + Protein histidine + D-sorbitol-6-phosphate <=> D-mannitol + Protein N(pi)-phospho-L-histidine | intracellular | 2.7.1.69 | SACOL2146 or SACOL2148 | -
MNXR55906_i: D-Glucitol:NAD+ 2-oxidoreductase | H(+) + NADH(2-) + beta-D-fructofuranose <=> D-glucitol + NAD(+) | intracellular | 1.1.1.12, 1.1.1.14, 1.1.1.15, 1.1.1.9 | SACOL0233 or SACOL0235 | -
MNXR35749_i: D-Mannitol-1-phosphate:NAD+ 5-oxidoreductase | H(+) + NADH(2-) + beta-D-fructofuranose 6-phosphate(2-) <=> NAD(+) + D-sorbitol-6-phosphate | intracellular | 1.1.1.140, 1.1.1.17 | SACOL2149 | -
MNXR35952_i: ATP:D-fructose 6-phosphotransferase | H(+) + ADP + beta-D-fructofuranose 6-phosphate(2-) <=> beta-D-fructofuranose + ATP | intracellular | 2.7.1.1, 2.7.1.4 | SACOL2028 | -
MNXR20480_i: ATP:D-fructose 1-phosphotransferase | H(+) + ADP + D-fructofuranose 1-phosphate(2-) <=> beta-D-fructofuranose + ATP | intracellular | 2.7.1.3 | SACOL2663 | -
MNXR2301_i: ATP:D-fructose-1-phosphate 6-phosphotransferase | H(+) + D-fructofuranose 1,6-bisphosphate(4-) + ADP <=> ATP + D-fructofuranose 1-phosphate(2-) | intracellular | 2.7.1.56 | SACOL0758 | -
MNXR39694_i: ATP:D-fructose-6-phosphate 1-phosphotransferase | H(+) + D-fructofuranose 1,6-bisphosphate(4-) + ADP <=> ATP + beta-D-fructofuranose 6-phosphate(2-) | intracellular | 2.7.1.11 | SACOL1746 or SACOL2527 | -
MNXR39683_i: D-Fructose-1,6-bisphosphate 1-phosphohydrolase | H2O + D-fructofuranose 1,6-bisphosphate(4-) <=> beta-D-fructofuranose 6-phosphate(2-) + phosphate | intracellular | 3.1.3.11 | SACOL2527 or SACOL1746 | -
MNXR35641_i: D-mannose-6-phosphate aldose-ketose-isomerase | beta-D-fructofuranose 6-phosphate(2-) <=> D-mannopyranose 6-phosphate(2-) | intracellular | 5.3.1.8 | SACOL2135 or SACOL2664 | -
MNXR39690_i: diphosphate:D-fructose-6-phosphate 1-phosphotransferase | H(+) + D-fructofuranose 1,6-bisphosphate(4-) + phosphate <=> diphosphate(3-) + beta-D-fructofuranose 6-phosphate(2-) | intracellular | 2.7.1.90 | SACOL1746 or SACOL2527 | -